Cardiolipin Biosynthesis CL(22:5(7Z,10Z,13Z,16Z,19Z)/22:5(4Z,7Z,10Z,13Z,16Z)/22:5(7Z,10Z,13Z,16Z,19Z)/16:1(9Z)) (SMP0341136)

Organism: Mus musculus
Category: Metabolite Pathway / Metabolic

Description:
Cardiolipin (CL) is an important component of the inner mitochondrial membrane where it constitutes about 20% of the total lipid composition. It is essential for the optimal function of numerous enzymes that are involved in mitochondrial energy metabolism (Wikipedia). Cardiolipin biosynthesis occurs mainly in the mitochondria, but there also exists an alternative synthesis route for CDP-diacylglycerol that takes place in the endoplasmic reticulum. This second route may supplement this pathway. All membrane-localized enzymes are coloured dark green in the image. First, dihydroxyacetone phosphate (or glycerone phosphate) from glycolysis is used by the cytosolic enzyme glycerol-3-phosphate dehydrogenase [NAD(+)] to synthesize sn-glycerol 3-phosphate. Second, the mitochondrial outer membrane enzyme glycerol-3-phosphate acyltransferase esterifies an acyl-group to the sn-1 position of sn-glycerol 3-phosphate to form 1-acyl-sn-glycerol 3-phosphate (lysophosphatidic acid or LPA). Third, the enzyme 1-acyl-sn-glycerol-3-phosphate acyltransferase converts LPA into phosphatidic acid (PA or 1,2-diacyl-sn-glycerol 3-phosphate) by esterifying an acyl-group to the sn-2 position of the glycerol backbone. PA is then transferred to the inner mitochondrial membrane to continue cardiolipin synthesis. Fourth, magnesium-dependent phosphatidate cytidylyltransferase catalyzes the conversion of PA into CDP-diacylglycerol. Fifth, CDP-diacylglycerol--glycerol-3-phosphate 3-phosphatidyltransferase synthesizes phosphatidylglycerophosphate (PGP). Sixth, phosphatidylglycerophosphatase and protein-tyrosine phosphatase dephosphorylates PGP to form phosphatidylglycerol (PG). Last, cardiolipin synthase catalyzes the synthesis of cardiolipin by transferring a phosphatidyl group from a second CDP-diacylglycerol to PG. It requires a divalent metal cation cofactor.

References:
PMID 3027100, PMID 3755721, PMID 3015943, PMID 1721057, PMID 16682971, PMID 16141072